A KEGG organism pathway
Organism: Escherichia coli 55989 (EAEC) (Prokaryotes > Bacteria > Enterobacteria > Escherichia)
Genes are placed on KEGG's reference pathway by orthology. The organism may not use every step.

Reactions:
* Palmitoyl-CoA => Hexadecanoic acid. Palmitoyl-CoA + H2O <=> CoA + Hexadecanoic acid (R01274, EC 3.1.2.2, 3.1.2.20, 3.1.2.-). Catalysed by acyl-CoA thioesterase I: tesA (EC55989_0507); acyl-CoA thioesterase II: tesB (EC55989_0466); acyl-CoA thioesterase: yciA (EC55989_1351).

This pathway is Biosynthesis of unsaturated fatty acids - Escherichia coli 55989 (EAEC).
KEGG pathway eck01040
Class: Metabolism > Lipid metabolism
